Path2Models BMID000000140776: Glycerophospholipid metabolism
Organism: Lactobacillus acidophilus (strain 30SC)
13 reactions and 18 genes.
The model assigns no subsystems; reactions are grouped by the KEGG pathway of their KEGG reaction, so a group may be only a fragment of its pathway. Arrows are two-way because the pipeline did not curate directions.

1. sn-Glycero-3-phosphoethanolamine glycerophosphohydrolase (MNXR2803_i), EC 3.1.4.2, 3.1.4.46
   H2O + sn-glycero-3-phosphoethanolamine zwitterion <-> H(+) + ethanolamine + sn-glycerol 3-phosphate(2-)  (intracellular)
   Genes: LAC30SC_00465 or LAC30SC_02575
   KEGG R01470

2. acyl-CoA:sn-glycerol-3-phosphate 1-O-acyltransferase (MNXR6027_i), EC 2.3.1.15
   CoA + 1-acyl-sn-glycerol 3-phosphate <-> acyl-CoA + sn-glycerol 3-phosphate(2-)  (intracellular)
   Genes: LAC30SC_05890 or LAC30SC_07320 or MetaCyc_GHOY_1186_MONOMER
   KEGG R00851

3. acyl-CoA:1-acyl-sn-glycerol-3-phosphate 2-O-acyltransferase (MNXR7806_i), EC 2.3.1.51
   a 1,2-diacylglycerol-3-phosphate + CoA <-> 1-acyl-sn-glycerol 3-phosphate + acyl-CoA  (intracellular)
   Genes: LAC30SC_07105 or MetaCyc_GHOY_1405_MONOMER
   KEGG R02241

4. sn-Glycerol-3-phosphate:NAD+ 2-oxidoreductase (MNXR2438_i), EC 1.1.1.261, 1.1.1.8, 1.1.1.94
   H(+) + NADH(2-) + glycerone phosphate <-> sn-glycerol 3-phosphate(2-) + NAD(+)  (intracellular)
   Genes: LAC30SC_03390
   KEGG R00842

5. sn-Glycerol-3-phosphate:NADP+ 2-oxidoreductase (MNXR2439_i), EC 1.1.1.261, 1.1.1.94
   H(+) + NADPH + glycerone phosphate <-> NADP(+) + sn-glycerol 3-phosphate(2-)  (intracellular)
   Genes: LAC30SC_03390 or MetaCyc_GHOY_717_MONOMER
   KEGG R00844

6. sn-Glycero-3-phosphocholine glycerophosphohydrolase (MNXR2802_i), EC 3.1.4.2, 3.1.4.46
   H2O + L-alpha-glycerophosphocholine <-> H(+) + sn-glycerol 3-phosphate(2-) + choline  (intracellular)
   Genes: LAC30SC_00465 or LAC30SC_02575
   KEGG R01030

7. CDP-diacylglycerol:sn-glycerol-3-phosphate 3-phosphatidyltransferase (MNXR1099_i), EC 2.7.8.5
   H(+) + CMP + 3-(3-sn-phosphatidyl)-sn-glycerol 1-phosphate <-> a CDP-diacylglycerol + sn-glycerol 3-phosphate(2-)  (intracellular)
   Genes: LAC30SC_03325 or MetaCyc_GHOY_704_MONOMER
   KEGG R01801

8. CTP:phosphatidate cytidyltransferase (MNXR5890_i), EC 2.7.7.41
   H(+) + diphosphate(3-) + a CDP-diacylglycerol <-> H(+) + a 1,2-diacylglycerol-3-phosphate + CTP(3-)  (intracellular)
   Genes: LAC30SC_07065 or MetaCyc_GHOY_1397_MONOMER
   KEGG R01799

9. 1,2-diacyl-sn-glycerol 3-phosphate phosphohydrolase (MNXR4097_i), EC 3.1.3.4, 3.1.3.81
   1,2-diacyl-sn-glycerol + phosphate <-> a 1,2-diacylglycerol-3-phosphate + H2O  (intracellular)
   Genes: MetaCyc_GHOY_1731_MONOMER
   KEGG R02239

10. CTP:sn-glycerol-3-phosphate cytidylyltransferase (MNXR2434_i), EC 2.7.7.39
   H(+) + diphosphate(3-) + CDP-glycerol(2-) <-> H(+) + CTP(3-) + sn-glycerol 3-phosphate(2-)  (intracellular)
   Genes: MetaCyc_GHOY_575_MONOMER
   KEGG R00856

11. CDP-diacylglycerol:phosphatidylglycerol 3-phosphatidyltransferase (MNXR59314_i), EC 2.7.8.-, 2.7.8.5
   H(+) + CMP + a cardiolipin <-> a CDP-diacylglycerol + sn-glycerol 3-phosphate(2-)  (intracellular)
   Genes: LAC30SC_00555 or LAC30SC_06925 or MetaCyc_GHOY_120_MONOMER
   KEGG R02030

12. R07390 (MNXR56282_i), EC 2.7.8.-
   alditol + a cardiolipin <-> 2 sn-glycerol 3-phosphate(2-)  (intracellular)
   Genes: LAC30SC_00555 or LAC30SC_06925 or MetaCyc_GHOY_120_MONOMER
   KEGG R07390

13. Phosphatidylglycerophosphate phosphohydrolase (MNXR56093_i), EC 3.1.3.27
   H2O + 3-(3-sn-phosphatidyl)-sn-glycerol 1-phosphate <-> sn-glycerol 3-phosphate(2-) + phosphate  (intracellular)
   KEGG R02029